Histidine metabolism in Campylobacter jejuni subsp jejuni 129 258
Subsystem of AGORA2 Campylobacter jejuni subsp jejuni 129 258, a genome-scale metabolic model of Campylobacter jejuni subsp jejuni 129 258, version 2.01. It holds 14 reactions and 12 genes.

1. ATP phosphoribosyltransferase, EC 2.4.2.17
   ATP + 5-Phospho-alpha-D-ribose 1-diphosphate => Diphosphate + 1-(5-Phosphoribosyl)-ATP  (cytosol)
   Genes: 889213.3.249_1.peg
   MetaNetX MNXR68424

2. phosphoribosyl-ATP pyrophosphatase, EC 3.6.1.31
   H2O + 1-(5-Phosphoribosyl)-ATP => H+ + Diphosphate + 1-(5-Phosphoribosyl)-AMP  (cytosol)
   Genes: 889213.3.256_5_4.peg
   MetaNetX MNXR4426

3. phosphoribosyl-AMP cyclohydrolase, EC 3.5.4.19
   H2O + 1-(5-Phosphoribosyl)-AMP => 1-(5-Phosphoribosyl)-5-[(5-phosphoribosylamino)methylideneamino]imidazole-4-carboxamide  (cytosol)
   Genes: 889213.3.256_5_4.peg
   MetaNetX MNXR4424

4. 1-(5-phosphoribosyl)-5-[(5-phosphoribosylamino)methylideneamino)imidazole-4-carboxamide isomerase, EC 5.3.1.16
   1-(5-Phosphoribosyl)-5-[(5-phosphoribosylamino)methylideneamino]imidazole-4-carboxamide <=> 5-[(5-phospho-1-deoxyribulos-1-ylamino)methylideneamino]-1-(5-phosphoribosyl)imidazole-4-carboxamide  (cytosol)
   Genes: 889213.3.253_6.peg
   MetaNetX MNXR4439

5. Imidazole-glycerol-3-phosphate synthase, EC 2.4.2.-
   L-glutamine + 5-[(5-phospho-1-deoxyribulos-1-ylamino)methylideneamino]-1-(5-phosphoribosyl)imidazole-4-carboxamide => 5-Amino-1-(5-Phospho-D-ribosyl)imidazole-4-carboxamide + D-erythro-1-(Imidazol-4-yl)glycerol 3-phosphate + L-glutamate + H+  (cytosol)
   Genes: 889213.3.1585_7.peg
   MetaNetX MNXR31741

6. imidazoleglycerol-phosphate dehydratase, EC 4.2.1.19
   D-erythro-1-(Imidazol-4-yl)glycerol 3-phosphate => H2O + 3-(Imidazol-4-yl)-2-oxopropyl phosphate  (cytosol)
   Genes: 889213.3.251_11_8.peg
   MetaNetX MNXR3090

7. Histidinol-phosphate aminotransferase (EC 2.6.1.9)
   2-Oxoglutarate + L-Histidinol phosphate <=> L-glutamate + 3-(Imidazol-4-yl)-2-oxopropyl phosphate  (cytosol)
   Genes: 889213.3.56_9.peg
   MetaNetX MNXR31722

8. formimidoylglutamase, EC 3.5.3.8
   N-Formimidoyl-L-glutamate + H2O + H+ => Formamide + L-glutamate  (cytosol)
   Genes: CJE1_RS05565
   MetaNetX MNXR33152

9. histidinol-phosphatase, EC 3.1.3.15
   H2O + L-Histidinol phosphate => L-Histidinol + phosphate  (cytosol)
   Genes: 889213.3.251_11_8.peg
   MetaNetX MNXR2969

10. histidinol dehydrogenase, EC 1.1.1.23
   H2O + L-Histidinol + 2 NAD+ => 3 H+ + L-histidine + 2 NADH  (cytosol)
   Genes: 889213.3.250_15.peg
   MetaNetX MNXR2968

11. L-histidinol:NAD+ oxidoreductase
   L-Histidinol + NAD+ <=> H+ + L-Histidinal + NADH  (cytosol)
   Genes: (WP_002855985.1 or CJE1_RS07040) or (CJE1_RS07040 or WP_002855985.1)
   MetaNetX MNXR58251

12. L-histidinal:NAD+ oxidoreductase
   H2O + L-Histidinal + NAD+ => 2 H+ + L-histidine + NADH  (cytosol)
   Genes: (CJE1_RS07040 or WP_002855985.1) or (WP_002855985.1 or CJE1_RS07040)
   MetaNetX MNXR59227

13. iad[c] amidohydrolase, EC 3.5.1.4
   H2O + Indole-3-acetamide => indole-3-acetate + Ammonium  (cytosol)
   Genes: CJE1_RS05590
   MetaNetX MNXR81679

14. N-Formyl-L-aspartate amidohydrolase
   H2O + N-Formyl-L-aspartate <=> L-aspartate + Formate  (cytosol)
   Genes: CJE1_RS07895